CoA synthesis in Homo sapiens
Subsystem of blankName (saracardoso/Metabolic_Models), a genome-scale metabolic model of Homo sapiens. It holds 3 reactions and 1 gene.

1. Pyrophasphatase (Dephospho Coenzyme A, Extracellular)
   H2O + dephospho-CoA -> AMP + 2 H+ + phosphopantetheine  (extracellular) Closed in the default model.

2. Phosphatase, Extracellular
   H2O + phosphopantetheine -> Pi + pantetheine  (extracellular) Closed in the default model.

3. Phosphopantothenate-Cysteine Ligase, EC 3.1.3.4
   ATP + cysteine + D-4-phosphopantothenate -> (R)-4-phosphopantothenoyl-cysteine + AMP + H+ + PPi  (cytosol)
   Genes: PPCS